A KEGG organism pathway
Organism: Microcystis sp. BLCC-F210 (Prokaryotes > Bacteria > Cyanobacteriota > Microcystis)
Derived from the reference map by orthology, which does not show that the pathway is active here.
Only part of this genome's gene assignments is listed here.

[Genes]
ACE3JL_07285: polyribonucleotide nucleotidyltransferase [K00962; EC 2.7.7.8]
dnaB (ACE3JL_02175): replicative DNA helicase [K02314; EC 5.6.2.3]
dnaG (ACE3JL_23620): DNA primase [K02316; EC 2.7.7.101]
polA (ACE3JL_09365): DNA polymerase I [K02335; EC 2.7.7.7]
ACE3JL_17580: OB-fold nucleic acid binding domain-containing protein [K02337; EC 2.7.7.7]
ACE3JL_23685: DNA polymerase III subunit alpha [K02337; EC 2.7.7.7]
dnaN (ACE3JL_03100): DNA polymerase III subunit beta [K02338; EC 2.7.7.7]
holB (ACE3JL_10120): DNA polymerase III subunit delta' [K02341; EC 2.7.7.7]
dnaX (ACE3JL_09900): DNA polymerase III subunit gamma/tau [K02343; EC 2.7.7.7]
sbcC (ACE3JL_03540): DNA repair protein SbcC/Rad50 [K03546]
sbcD (ACE3JL_09755): DNA repair protein SbcD/Mre11 [K03547]
ruvB (ACE3JL_03600): holliday junction DNA helicase RuvB [K03551; EC 5.6.2.4]
recA (ACE3JL_01300): recombination protein RecA [K03553]
recO (ACE3JL_08710): DNA repair protein RecO (recombination protein O) [K03584]
recF (ACE3JL_10315): DNA replication and repair protein RecF [K03629]
recN (ACE3JL_08605): DNA repair protein RecN (Recombination protein N) [K03631]
ACE3JL_21480: ATP-dependent DNA helicase RecQ [K03654; EC 5.6.2.4]
recG (ACE3JL_16075): ATP-dependent DNA helicase RecG [K03655; EC 5.6.2.4]
priA (ACE3JL_05240): primosomal protein N' (replication factor Y) (superfamily II helicase) [K04066; EC 5.6.2.4]
recJ (ACE3JL_00355): single-stranded-DNA-specific exonuclease [K07462; EC 3.1.-.-]
recJ (ACE3JL_03550): single-stranded-DNA-specific exonuclease [K07462; EC 3.1.-.-]

The pathway described above: Homologous recombination - Microcystis sp. BLCC-F210
KEGG pathway mibl03440
Class: Genetic Information Processing > Replication and repair

Homologous recombination (HR) is essential for the accurate repair of DNA double-strand breaks (DSBs), potentially lethal lesions. HR takes place in the late S-G2 phase of the cell cycle and involves the generation of a single-stranded region of DNA, followed by strand invasion, formation of a Holliday junction, DNA synthesis using the intact strand as a template, branch migration and resolution. It is investigated that RecA/Rad51 family proteins play a central role. The breast cancer susceptibility protein Brca2 and the RecQ helicase BLM (Bloom syndrome mutated) are tumor suppressors that maintain genome integrity, at least in part, through HR.
